Nucleotide interconversion in Escherichia coli DEC13E
Subsystem of AGORA2 Escherichia coli DEC13E, a genome-scale metabolic model of Escherichia coli DEC13E, version 2.01. It holds 86 reactions and 72 genes.

1. 2,3-Cyclic UMP 3-nucleotidohydrolase, EC 3.1.4.16
   2,3-cyclic UMP(1-) + H2O → 3-UMP(2-) + H+  (cytosol)
   Genes: BD77_RS00830

2. 2,3-Cyclic CMP 3-nucleotidohydrolase, EC 3.1.4.16
   2,3-Cyclic CMP + H2O → 3-cmp + H+  (cytosol)
   Genes: BD77_RS00830

3. 2,3-Cyclic AMP 3-nucleotidohydrolase, EC 3.1.4.16
   2,3-Cyclic AMP + H2O → 3-AMP(2-) + H+  (cytosol)
   Genes: BD77_RS00830

4. 2,3-Cyclic GMP 3-nucleotidohydrolase, EC 3.1.4.16
   2,3-Cyclic GMP + H2O → 3-GMP + H+  (cytosol)
   Genes: BD77_RS00830

5. Adenylate Kinase, EC 2.7.4.3
   AMP + ATP ⇌ 2 ADP  (cytosol)
   Genes: 868200.3.485_17.peg

6. adenylate kinase (Inorganic triphosphate), EC 2.7.4.3
   AMP + triphosphate(5-) ⇌ ADP + Diphosphate  (cytosol)
   Genes: WP_001345715.1 or BD77_RS20180

7. Adentylate Kinase (GTP), EC 2.7.4.10, 2.7.4.4
   AMP + GTP ⇌ ADP + GDP  (cytosol)
   Genes: 868200.3.485_17.peg

8. Adenylate Cyclase, EC 4.6.1.1
   ATP → 3,5-cyclic AMP(1-) + Diphosphate  (cytosol)
   Genes: (WP_000281681.1 or BD77_RS06575 or BD77_RS02980) or (WP_000281681.1 or BD77_RS06575 or BD77_RS02980)

9. 3, 5-Cyclic-Nucleotide Phosphodiesterase, EC 3.1.4.17, 3.1.4.53
   3,5-cyclic AMP(1-) + H2O → AMP + H+  (cytosol)
   Genes: BD77_RS06675

10. ADPribose Diphosphatase, EC 3.6.1.13
   ADPribose + H2O → AMP + 2 H+ + alpha-D-Ribose 5-phosphate  (cytosol)
   Genes: WP_000917117.1 or BD77_RS06665

11. AMP nucleosidase, EC 3.2.2.4
   AMP + H2O → Adenine + alpha-D-Ribose 5-phosphate  (cytosol)
   Genes: WP_001060257.1 or BD77_RS12090

12. adenine deaminase, EC 3.5.4.2
   Adenine + H2O + H+ → Hypoxanthine + Ammonium  (cytosol)
   Genes: BD77_RS03680 or WP_001065686.1

13. hypoxanthine dehydrogenase, EC 1.17.1.4
   H2O + Hypoxanthine + NAD+ → H+ + NADH + Xanthine  (cytosol)
   Genes: BD77_RS21080 or BD77_RS07735 or BD77_RS07730 or BD77_RS07725

14. Purine-Nucleoside Phosphorylase (Xanthosine), EC 2.4.2.-, 2.4.2.1
   phosphate + xanthosine ⇌ alpha-D-Ribose 1-phosphate + Xanthine  (cytosol)
   Genes: BD77_RS00125 or WP_000224877.1

15. Purine-Nucleoside Phosphorylase (Adenosine), EC 2.4.2.1
   Adenosine + phosphate ⇌ Adenine + alpha-D-Ribose 1-phosphate  (cytosol)
   Genes: BD77_RS00125 or WP_000224877.1

16. Ap4A hydrolase, EC 3.6.1.41
   P(1),P(4)-bis(5-adenosyl) tetraphosphate(4-) + H2O → 2 ADP + 2 H+  (cytosol)
   Genes: BD77_RS22165

17. 3, 5-Bisphosphate Nucleotidase, EC 3.1.3.7, 3.1.3.97
   H2O + adenosine 3,5-bismonophosphate(4-) → AMP + phosphate  (cytosol)
   Genes: BD77_RS00825 or WP_001241872.1

18. 3,5-Cyclic-nucleotide 5-nucleotidohydrolase
   3,5-Cyclic nucleotide + H2O ⇌ Nucleoside 5-phosphate  (cytosol)
   Genes: BD77_RS06675

19. ATPcytidine 5-Phosphotransferase, EC 2.7.1.213, 2.7.1.48
   ATP + Cytidine → ADP + CMP + H+  (cytosol)
   Genes: BD77_RS11650 or WP_001295424.1 or (BD77_RS08025 or WP_000808376.1)

20. cytidine kinase (GTP), EC 2.7.1.213, 2.7.1.48
   Cytidine + GTP → CMP + GDP + H+  (cytosol)
   Genes: BD77_RS11650 or WP_001295424.1 or (BD77_RS08025 or WP_000808376.1)

21. Cytidylate Kinase (CMP), EC 2.7.4.14, 2.7.4.25
   ATP + CMP ⇌ ADP + CDP  (cytosol)
   Genes: BD77_RS17885 or WP_000125016.1

22. adenylate kinase (CTP)
   AMP + CTP ⇌ ADP + CDP  (cytosol)
   Genes: 868200.3.485_17.peg

23. Nucleoside-Diphosphate Kinase (ATP:CDP), EC 2.7.4.6
   ATP + CDP ⇌ ADP + CTP  (cytosol)
   Genes: BD77_RS09370 or WP_000963837.1

24. dCTP deaminase, EC 3.5.4.13
   CTP + H2O + H+ → Ammonium + UTP  (cytosol)
   Genes: WP_001234767.1 or BD77_RS11655

25. CTP Synthase (NH3), EC 6.3.4.2
   ATP + Ammonium + UTP → ADP + CTP + 2 H+ + phosphate  (cytosol)
   Genes: BD77_RS08135 or (WP_000207685.1 or BD77_RS05995)

26. ribonucleoside-triphosphate reductase (CTP), EC 1.17.4.2
   CTP + Reduced thioredoxin → dCTP + H2O + Oxidized thioredoxin  (cytosol)
   Genes: BD77_RS00715

27. adenylate kinase (dCTP)
   AMP + dCTP ⇌ ADP + dCDP  (cytosol)
   Genes: 868200.3.485_17.peg

28. Cytidylate Kinase (dCMP), EC 2.7.4.13, 2.7.4.14, 2.7.4.25
   ATP + dCMP ⇌ ADP + dCDP  (cytosol)
   Genes: BD77_RS17885 or WP_000125016.1

29. Nucleoside-Diphosphate Kinase (ATP:dCDP), EC 2.7.4.6
   ATP + dCDP ⇌ ADP + dCTP  (cytosol)
   Genes: BD77_RS09370 or WP_000963837.1

30. dCTP deaminase, EC 3.5.4.13
   dCTP + H2O + H+ → dUTP + Ammonium  (cytosol)
   Genes: BD77_RS11655 or WP_001234767.1

31. adenylate kinase (dUTP)
   AMP + dUTP ⇌ ADP + dUDP  (cytosol)
   Genes: 868200.3.485_17.peg

32. Nucleoside-Diphosphate Kinase (ATP:dUDP), EC 2.7.4.6
   ATP + dUDP ⇌ ADP + dUTP  (cytosol)
   Genes: BD77_RS09370 or WP_000963837.1

33. ATP:dUMP Phosphotransferase, EC 3.2.1.18
   ATP + dUMP ⇌ ADP + dUDP  (cytosol)
   Genes: BD77_RS03775 or WP_001295237.1 or BD77_RS01485

34. UTPcytidine 5-phosphotransferase, EC 2.7.1.48
   Cytidine + UTP → CMP + H+ + UDP  (cytosol)
   Genes: BD77_RS11650 or WP_001295424.1 or (WP_000808376.1 or BD77_RS08025)

35. Nucleoside-Diphosphate Kinase (ATP:UDP), EC 2.7.4.6
   ATP + UDP ⇌ ADP + UTP  (cytosol)
   Genes: 868200.3.2862_16.peg

36. ribonucleoside-triphosphate reductase (UTP), EC 1.17.4.2
   Reduced thioredoxin + UTP → dUTP + H2O + Oxidized thioredoxin  (cytosol)
   Genes: BD77_RS00715

37. Uridine triphosphate:AMP phosphotransferase, EC 2.7.4.10
   AMP + UTP ⇌ ADP + UDP  (cytosol)
   Genes: 868200.3.485_17.peg

38. Ribonucleoside-Diphosphate Reductase (CDP), EC 1.17.4.1
   CDP + Reduced thioredoxin → dCDP + H2O + Oxidized thioredoxin  (cytosol)
   Genes: BD77_RS10605 or (BD77_RS08645 and BD77_RS08640 and BD77_RS08650) or BD77_RS10610

39. Deoxyguanylate Kinase (dGMP:ATP), EC 2.7.4.12, 2.7.4.13, 2.7.4.8
   ATP + dGMP ⇌ ADP + dGDP  (cytosol)
   Genes: (BD77_RS03775 or BD77_RS01485 or WP_001295237.1) or (BD77_RS01485 or WP_001295237.1 or BD77_RS03775)

40. adenylate kinase (dGTP)
   AMP + dGTP ⇌ ADP + dGDP  (cytosol)
   Genes: 868200.3.485_17.peg

41. Nucleoside-Diphosphate Kinase (ATP:dGDP), EC 2.7.4.6
   ATP + dGDP ⇌ ADP + dGTP  (cytosol)
   Genes: BD77_RS09370 or WP_000963837.1

42. Deoxyuridine Kinase (ATP:Deoxyuridine), EC 2.7.1.145, 2.7.1.21
   ATP + Deoxyuridine → ADP + dUMP + H+  (cytosol)
   Genes: (BD77_RS15900 or WP_000068080.1) or WP_001240703.1

43. Thymidylate Synthase, EC 2.1.1.45
   dUMP + 5,10-Methylenetetrahydrofolate → 7,8-Dihydrofolate + dTMP  (cytosol)
   Genes: 868200.3.3169_20.peg

44. DTMP Kinase, EC 2.7.4.12, 2.7.4.13, 2.7.4.9
   ATP + dTMP → ADP + dTDP  (cytosol)
   Genes: BD77_RS16480 or WP_001257000.1

45. adenylate kinase (dTTP)
   AMP + dTTP ⇌ ADP + dTDP  (cytosol)
   Genes: 868200.3.485_17.peg

46. Nucleoside-Diphosphate Kinase (ATP:dTDP), EC 2.7.4.6
   ATP + dTDP ⇌ ADP + dTTP  (cytosol)
   Genes: BD77_RS09370 or WP_000963837.1

47. Deoxyuridine Phosphorylase, EC 2.4.2.1, 2.4.2.2, 2.4.2.3, 2.4.2.4
   Deoxyuridine + phosphate ⇌ 2-Deoxy-D-ribose 1-phosphate + uracil  (cytosol)
   Genes: BD77_RS00125 or WP_000224877.1

48. guanosine-5-triphosphate,3-diphosphate diphosphatase, EC 3.6.1.40
   Guanosine 3-diphosphate 5-triphosphate + H2O → H+ + phosphate + Guanosine 3,5-bis(diphosphate)  (cytosol)
   Genes: BD77_RS03120 or WP_001299253.1

49. guanosine-3,5-bis(diphosphate) 3-diphosphatase, EC 3.1.7.2
   H2O + Guanosine 3,5-bis(diphosphate) → GDP + Diphosphate  (cytosol)
   Genes: BD77_RS08120 or BD77_RS03765

50. Inosine hydrolase, EC 3.2.2.8
   H2O + Inosine → Hypoxanthine + D-ribose  (cytosol)
   Genes: BD77_RS22265 or BD77_RS11215

51. Nucleoside-Diphosphate Kinase (ATP:GDP), EC 2.7.4.6
   ATP + GDP ⇌ ADP + GTP  (cytosol)
   Genes: BD77_RS09370 or WP_000963837.1

52. Nucleoside-Diphosphate Kinase (ATP:DIDP), EC 2.7.4.6
   ATP + dIDP ⇌ ADP + dITP(4-)  (cytosol)
   Genes: WP_000963837.1

53. ATP:nucleoside-phosphate phosphotransferase
   ATP + Nucleoside phosphate ⇌ ADP + Nucleoside diphosphate  (cytosol)
   Genes: BD77_RS03775 or BD77_RS01485 or WP_001295237.1

54. 5-Nucleotidase (dAMP), EC 3.1.3.5, 3.1.3.89
   dAMP(2-) + H2O → 2-deoxyadenosine + phosphate  (cytosol)
   Genes: BD77_RS20150

55. Deoxyadenosine Deaminase, EC 3.5.4.4
   2-deoxyadenosine + H2O + H+ → Deoxyinosine + Ammonium  (cytosol)
   Genes: BD77_RS14140 or WP_000567490.1

56. 5-Nucleotidase (AMP), EC 3.1.3.5
   AMP + H2O → Adenosine + phosphate  (cytosol)
   Genes: BD77_RS20150

57. Adenosine Kinase, EC 2.7.1.20, 2.7.1.74
   Adenosine + ATP → ADP + AMP + H+  (cytosol)
   Genes: WP_001269531.1 or BD77_RS21915

58. 5-Nucleotidase (dGMP), EC 3.1.3.5, 3.1.3.89
   dGMP + H2O → Deoxyguanosine + phosphate  (cytosol)
   Genes: BD77_RS20150

59. 3, 5-Cyclic-Nucleotide Phosphodiesterase, EC 3.1.4.17, 3.1.4.35
   3,5-cyclic GMP(1-) + H2O → GMP + H+  (cytosol)
   Genes: BD77_RS06675

60. Guanylate Kinase (GMP:ATP), EC 2.7.4.8
   ATP + GMP ⇌ ADP + GDP  (cytosol)
   Genes: (BD77_RS03775 or WP_001295237.1 or BD77_RS01485) or (BD77_RS03775 or BD77_RS01485 or WP_001295237.1)

61. guanylate kinase (GMPdATP), EC 2.7.4.8
   dATP + GMP ⇌ dADP + GDP  (cytosol)
   Genes: BD77_RS03775 or WP_001295237.1 or BD77_RS01485

62. adenylate kinase (dATP)
   AMP + dATP ⇌ ADP + dADP  (cytosol)
   Genes: 868200.3.485_17.peg

63. Nucleoside-Diphosphate Kinase (ATP:dADP), EC 2.7.4.6
   ATP + dADP ⇌ ADP + dATP  (cytosol)
   Genes: BD77_RS09370 or WP_000963837.1

64. ATP:AMP Phosphotransferase Ec:2.7.4.11
   ATP + dAMP(2-) ⇌ ADP + dADP  (cytosol)
   Genes: BD77_RS20180 or WP_001345715.1

65. GMP Reductase, EC 1.7.1.7
   GMP + 2 H+ + NADPH → IMP + NADP+ + Ammonium  (cytosol)
   Genes: 868200.3.123.peg

66. Adenylosuccinate Synthase, EC 6.3.4.4
   L-aspartate + GTP + IMP → N6-(1,2-Dicarboxyethyl)-AMP + GDP + 2 H+ + phosphate  (cytosol)
   Genes: 868200.3.4647.peg

67. IMP Dehydrogenase, EC 1.1.1.205
   H2O + IMP + NAD+ → H+ + NADH + Xanthosine 5-phosphate  (cytosol)
   Genes: 868200.3.2850_19.peg

68. GMP Synthase, EC 6.3.5.2
   ATP + L-glutamine + H2O + Xanthosine 5-phosphate → AMP + L-glutamate + GMP + 2 H+ + Diphosphate  (cytosol)
   Genes: 868200.3.2851_17.peg

69. 5-Nucleotidase (GMP), EC 3.1.3.5
   GMP + H2O → Guanosine + phosphate  (cytosol)
   Genes: BD77_RS20150

70. Guanosine ribohydrolase, EC 3.2.2.1
   Guanosine + H2O → Guanine + D-ribose  (cytosol)
   Genes: BD77_RS11215 or BD77_RS22265

71. guanosine kinase, EC 2.7.1.73
   ATP + Guanosine → ADP + GMP + H+  (cytosol)
   Genes: BD77_RS20165

72. Guanosine Aminohydrolase, EC 3.5.4.15
   Guanosine + H2O + H+ ⇌ Ammonium + xanthosine  (cytosol)
   Genes: BD77_RS11860

73. Xanthosine hydrolase, EC 3.2.2.8
   H2O + xanthosine → D-ribose + Xanthine  (cytosol)
   Genes: BD77_RS11215 or BD77_RS22265

74. 5-Nucleotidase (XMP), EC 3.1.3.5
   H2O + Xanthosine 5-phosphate → phosphate + xanthosine  (cytosol)
   Genes: BD77_RS20150

75. Ribonucleoside-Diphosphate Reductase (ADP), EC 1.17.4.1
   ADP + Reduced thioredoxin → dADP + H2O + Oxidized thioredoxin  (cytosol)
   Genes: BD77_RS10605 or (BD77_RS08640 and BD77_RS08650 and BD77_RS08645) or BD77_RS10610

76. Ribonucleoside-Diphosphate Reductase (GDP), EC 1.17.4.1
   GDP + Reduced thioredoxin → dGDP + H2O + Oxidized thioredoxin  (cytosol)
   Genes: BD77_RS10605 or (BD77_RS08640 and BD77_RS08650 and BD77_RS08645) or BD77_RS10610

77. Ribonucleoside-Diphosphate Reductase (UDP), EC 1.17.4.1
   Reduced thioredoxin + UDP → dUDP + H2O + Oxidized thioredoxin  (cytosol)
   Genes: BD77_RS10605 or (BD77_RS08640 and BD77_RS08650 and BD77_RS08645) or BD77_RS10610

78. ribonucleoside-triphosphate reductase (ATP), EC 1.17.4.2
   ATP + Reduced thioredoxin → dATP + H2O + Oxidized thioredoxin  (cytosol)
   Genes: BD77_RS00715

79. ribonucleoside-triphosphate reductase (GTP), EC 1.17.4.2
   GTP + Reduced thioredoxin → dGTP + H2O + Oxidized thioredoxin  (cytosol)
   Genes: BD77_RS00715

80. Sulfate Adenylyltransferase, EC 2.7.7.4
   ATP + H+ + sulfate → 5-adenylyl sulfate(2-) + Diphosphate  (cytosol)
   Genes: 868200.3.3095_9.peg or 868200.3.3096_10.peg

81. Adenylyl-Sulfate Kinase, EC 2.7.1.25
   5-adenylyl sulfate(2-) + ATP → ADP + H+ + Phosphoadenosine phosphosulfate  (cytosol)
   Genes: 868200.3.3094.peg

82. 3, 5-Bisphosphate Nucleotidase (Paps), EC 3.1.3.7
   H2O + Phosphoadenosine phosphosulfate → 5-adenylyl sulfate(2-) + phosphate  (cytosol)
   Genes: WP_001241872.1

83. Thymidine Kinase (ATP:Thymidine), EC 2.7.1.145, 2.7.1.21
   ATP + Thymidine → ADP + dTMP + H+  (cytosol)
   Genes: (WP_000068080.1 or BD77_RS15900) or WP_001240703.1

84. UMP Kinase, EC 2.7.4.14, 2.7.4.22, 2.7.4.4
   ATP + UMP ⇌ ADP + UDP  (cytosol)
   Genes: (BD77_RS20180 or WP_001345715.1) or (BD77_RS03775 or WP_001295237.1 or BD77_RS01485)

85. ITPcytidine 5-phosphotransferase, EC 2.7.4.14
   Cytidine + ITP(3-) → CMP + H+ + IDP(3-)  (cytosol)
   Genes: (BD77_RS17885 or WP_000125016.1) or (WP_000808376.1 or BD77_RS08025)

86. Nucleoside-Diphosphate Kinase (ATP:IDP), EC 2.7.4.6
   ATP + IDP(3-) ⇌ ADP + ITP(3-)  (cytosol)
   Genes: BD77_RS09370 or WP_000963837.1

Genes: BD77_RS00830, BD77_RS03680, WP_001065686.1, 868200.3.485_17.peg, WP_001345715.1, BD77_RS20180, WP_000281681.1, BD77_RS06575, BD77_RS02980, WP_001269531.1, BD77_RS21915, WP_000917117.1, BD77_RS06665, 868200.3.3094.peg, 868200.3.4647.peg, WP_001060257.1, BD77_RS12090, BD77_RS22165, BD77_RS00825, WP_001241872.1, BD77_RS06675, BD77_RS08135, WP_000207685.1, BD77_RS05995, BD77_RS11650, WP_001295424.1, BD77_RS08025, WP_000808376.1, BD77_RS17885, WP_000125016.1, BD77_RS14140, WP_000567490.1, BD77_RS11655, WP_001234767.1, BD77_RS03775, BD77_RS01485, WP_001295237.1, BD77_RS16480, WP_001257000.1, BD77_RS15900, WP_000068080.1, WP_001240703.1, BD77_RS00125, WP_000224877.1, 868200.3.123.peg, 868200.3.2851_17.peg, BD77_RS11215, BD77_RS22265, BD77_RS20165, BD77_RS03120, WP_001299253.1, BD77_RS21080, BD77_RS07735, BD77_RS07730, BD77_RS07725, 868200.3.2850_19.peg, BD77_RS09370, WP_000963837.1, 868200.3.2862_16.peg, BD77_RS20150, BD77_RS08120, BD77_RS03765, BD77_RS10605, BD77_RS08640, BD77_RS08650, BD77_RS08645, BD77_RS10610, BD77_RS00715, 868200.3.3095_9.peg, 868200.3.3096_10.peg, 868200.3.3169_20.peg, BD77_RS11860